Pathway: Metabolic pathways - Paenibacillus roseipurpureus (part 4 of 7)
KEGG pathway proo01100
Organism: Paenibacillus roseipurpureus (Prokaryotes > Bacteria > Bacilli > Paenibacillus)
Projected from a reference pathway through KEGG orthologs, so not all of it need apply to this organism.

Pyrimidine degradation, uracil => beta-alanine, thymine => 3-aminoisobutanoate (module M00046, partly present)
Step 1: Uracil <=> 5,6-Dihydrouracil. 5,6-Dihydrouracil + NAD+ <=> Uracil + NADH + H+ (R00977, EC 1.3.1.1). Catalysed by dihydropyrimidine dehydrogenase (NAD+) subunit PreA: preA (MJB10_11890).
Step 2: 5,6-Dihydrouracil <=> 3-Ureidopropionate. 5,6-Dihydrouracil + H2O <=> 3-Ureidopropionate (R02269, EC 3.5.2.2). Catalysed by dihydropyrimidinase: hydA (MJB10_11895).
Step 3: 3-Ureidopropionate <=> beta-Alanine. 3-Ureidopropionate + H2O <=> beta-Alanine + CO2 + Ammonia (R00905, EC 3.5.1.6). Catalysed by beta-ureidopropionase / N-carbamoyl-L-amino-acid hydrolase: MJB10_11880.
Step 4: New starting compound: Thymine <=> (R)-5,6-Dihydrothymine. (R)-5,6-Dihydrothymine + NAD+ <=> Thymine + NADH + H+ (R11026, EC 1.3.1.1). Catalysed by dihydropyrimidine dehydrogenase (NAD+) subunit PreA: preA.
Step 5: (R)-5,6-Dihydrothymine <=> (R)-3-Ureidoisobutyrate. (R)-5,6-Dihydrothymine + H2O <=> (R)-3-Ureidoisobutyrate (R03055, EC 3.5.2.2). Catalysed by dihydropyrimidinase: hydA.
Step 6: (R)-3-Ureidoisobutyrate <=> (R)-3-Amino-2-methylpropanoate. (R)-3-Ureidoisobutyrate + H2O <=> (R)-3-Amino-2-methylpropanoate + CO2 + Ammonia (R04666, EC 3.5.1.6). Catalysed by beta-ureidopropionase / N-carbamoyl-L-amino-acid hydrolase: MJB10_11880.

De novo pyrimidine biosynthesis, glutamine (+ PRPP) => UMP (module M00051, partly present)
Step 1: L-Glutamine <=> Carbamoyl phosphate. 2 ATP + L-Glutamine + HCO3- + H2O <=> 2 ADP + Orthophosphate + L-Glutamate + Carbamoyl phosphate (R00575, EC 6.3.5.5). Catalysed by carbamoyl-phosphate synthase large subunit: carB (MJB10_10370); carbamoyl-phosphate synthase small subunit: carA (MJB10_10365).
Step 2: Carbamoyl phosphate <=> N-Carbamoyl-L-aspartate. Carbamoyl phosphate + L-Aspartate <=> Orthophosphate + N-Carbamoyl-L-aspartate (R01397, EC 2.1.3.2). Catalysed by aspartate carbamoyltransferase catalytic subunit: MJB10_10355.
Step 3: N-Carbamoyl-L-aspartate <=> (S)-Dihydroorotate. (S)-Dihydroorotate + H2O <=> N-Carbamoyl-L-aspartate (R01993, EC 3.5.2.3). Catalysed by dihydroorotase: MJB10_10360.
Step 4: (S)-Dihydroorotate <=> Orotate. (S)-Dihydroorotate + Quinone <=> Orotate + Hydroquinone (R01868, EC 1.3.5.2). Catalysed by dihydroorotate dehydrogenase: MJB10_18885.
Step 5: Orotate + 5-Phospho-alpha-D-ribose 1-diphosphate <=> Orotidine 5'-phosphate. Orotidine 5'-phosphate + Diphosphate <=> Orotate + 5-Phospho-alpha-D-ribose 1-diphosphate (R01870, EC 2.4.2.10). Catalysed by orotate phosphoribosyltransferase: pyrE (MJB10_10380), pyrE (MJB10_12635).
Step 6: Orotidine 5'-phosphate <=> UMP. Orotidine 5'-phosphate <=> UMP + CO2 (R00965, EC 4.1.1.23). Catalysed by orotidine-5'-phosphate decarboxylase: pyrF (MJB10_10375).

Purine degradation, xanthine => urea (module M00546, partly present)
Step 1: Xanthine <=> Urate. Xanthine + NAD+ + H2O <=> Urate + NADH + H+ (R02103, EC 1.17.1.4). Catalysed by xanthine dehydrogenase molybdenum-binding subunit: MJB10_02630, MJB10_02650.
Step 2: Urate <=> 5-Hydroxyisourate. Urate + Oxygen + H2O <=> 5-Hydroxyisourate + Hydrogen peroxide (R02106, EC 1.7.3.3). Catalysed by urate oxidase / 2-oxo-4-hydroxy-4-carboxy-5-ureidoimidazoline decarboxylase: pucL (MJB10_02600).
Step 3: 5-Hydroxyisourate <=> 5-Hydroxy-2-oxo-4-ureido-2,5-dihydro-1H-imidazole-5-carboxylate. 5-Hydroxyisourate + H2O <=> 5-Hydroxy-2-oxo-4-ureido-2,5-dihydro-1H-imidazole-5-carboxylate (R06601, EC 3.5.2.17). Catalysed by 5-hydroxyisourate hydrolase: uraH (MJB10_02605).
Step 4: 5-Hydroxy-2-oxo-4-ureido-2,5-dihydro-1H-imidazole-5-carboxylate <=> (S)-Allantoin. 5-Hydroxy-2-oxo-4-ureido-2,5-dihydro-1H-imidazole-5-carboxylate <=> (S)-Allantoin + CO2 (R06604, EC 4.1.1.97). Catalysed by urate oxidase / 2-oxo-4-hydroxy-4-carboxy-5-ureidoimidazoline decarboxylase: pucL.
Step 5: (S)-Allantoin <=> Allantoate. (S)-Allantoin + H2O <=> Allantoate (R02425, EC 3.5.2.5). Catalysed by allantoinase: MJB10_02610.
Step 6: Allantoate <=> Urea. Reaction R02422. No gene is listed for this step.

Semi-phosphorylative Entner-Doudoroff pathway, gluconate => glycerate-3P (module M00308, partly present)
Step 1: D-Gluconic acid <=> 2-Dehydro-3-deoxy-D-gluconate. Reaction R01538. No gene is listed for this step.
Step 2: 2-Dehydro-3-deoxy-D-gluconate <=> 2-Dehydro-3-deoxy-6-phospho-D-gluconate. ATP + 2-Dehydro-3-deoxy-D-gluconate <=> ADP + 2-Dehydro-3-deoxy-6-phospho-D-gluconate (R01541, EC 2.7.1.45). Catalysed by 2-dehydro-3-deoxygluconokinase: MJB10_02435.
Step 3: 2-Dehydro-3-deoxy-6-phospho-D-gluconate <=> D-Glyceraldehyde 3-phosphate + Pyruvate (R05605, EC 4.1.2.14). Catalysed by 2-dehydro-3-deoxyphosphogluconate aldolase / (4S)-4-hydroxy-2-oxoglutarate aldolase: MJB10_02440, MJB10_19330.
Step 4: D-Glyceraldehyde 3-phosphate <=> 3-Phospho-D-glyceroyl phosphate. Reaction R01061 (gap), as in step 6 of module M00001. Alternatively: Reaction R01063 (gap), as in step 6 of module M00001.
Step 5: 3-Phospho-D-glyceroyl phosphate <=> 3-Phospho-D-glycerate. Reaction R01512 (MJB10_01400), as in step 7 of module M00001.

Glucuronate degradation, glucuronate => pyruvate + glyceraldehyde-3P (module M00061, partly present)
Step 1: D-Glucuronate <=> D-Fructuronate (R01482, EC 5.3.1.12). Catalysed by glucuronate isomerase: uxaC (MJB10_19620).
Step 2: D-Fructuronate <=> D-Mannonate. Reaction R02454. No gene is listed for this step.
Step 3: D-Mannonate <=> 2-Dehydro-3-deoxy-D-gluconate. D-Mannonate <=> 2-Dehydro-3-deoxy-D-gluconate + H2O (R05606, EC 4.2.1.8). Catalysed by mannonate dehydratase: MJB10_17845.
Step 4: 2-Dehydro-3-deoxy-D-gluconate <=> 2-Dehydro-3-deoxy-6-phospho-D-gluconate. Reaction R01541 (MJB10_02435), as in step 2 of module M00308.
Step 5: 2-Dehydro-3-deoxy-6-phospho-D-gluconate <=> Pyruvate + D-Glyceraldehyde 3-phosphate. Reaction R05605 (MJB10_02440, MJB10_19330), as in step 3 of module M00308.

Pantothenate biosynthesis, valine/L-aspartate => pantothenate (module M00119, partly present)
Step 1: L-Valine <=> 3-Methyl-2-oxobutanoic acid. Reaction R01214. No gene is listed for this step.
Step 2: 3-Methyl-2-oxobutanoic acid <=> 2-Dehydropantoate. 5,10-Methylenetetrahydrofolate + 3-Methyl-2-oxobutanoic acid + H2O <=> Tetrahydrofolate + 2-Dehydropantoate (R01226, EC 2.1.2.11). Catalysed by 3-methyl-2-oxobutanoate hydroxymethyltransferase: panB (MJB10_14855).
Step 3: 2-Dehydropantoate <=> (R)-Pantoate. (R)-Pantoate + NADP+ <=> 2-Dehydropantoate + NADPH + H+ (R02472, EC 1.1.1.169). Catalysed by 2-dehydropantoate 2-reductase: MJB10_10120.
Step 4: New starting compound: L-Aspartate <=> beta-Alanine. L-Aspartate <=> beta-Alanine + CO2 (R00489, EC 4.1.1.11). Catalysed by aspartate 1-decarboxylase: panD (MJB10_14845), MJB10_15960.
Step 5: (R)-Pantoate + beta-Alanine <=> Pantothenate. ATP + (R)-Pantoate + beta-Alanine <=> AMP + Diphosphate + Pantothenate (R02473, EC 6.3.2.1). Catalysed by pantoate--beta-alanine ligase: panC (MJB10_14850).

Biotin biosynthesis, pimeloyl-ACP/CoA => biotin (module M00123, partly present)
Step 1: Pimeloyl-[acyl-carrier protein] <=> 8-Amino-7-oxononanoate. Pimeloyl-[acyl-carrier protein] + L-Alanine <=> 8-Amino-7-oxononanoate + Acyl-carrier protein + CO2 (R10124, EC 2.3.1.47). Catalysed by 8-amino-7-oxononanoate synthase: bioF (MJB10_01940).
Step 2: New starting compound: Pimeloyl-CoA <=> 8-Amino-7-oxononanoate. Pimeloyl-CoA + L-Alanine <=> 8-Amino-7-oxononanoate + CoA + CO2 (R03210, EC 2.3.1.47). Catalysed by 8-amino-7-oxononanoate synthase: bioF.
Step 3: 8-Amino-7-oxononanoate <=> 7,8-Diaminononanoate. S-Adenosyl-L-methionine + 8-Amino-7-oxononanoate <=> S-Adenosyl-4-methylthio-2-oxobutanoate + 7,8-Diaminononanoate (R03231, EC 2.6.1.62). Catalysed by adenosylmethionine---8-amino-7-oxononanoate aminotransferase: bioA (MJB10_01960).
Step 4: 7,8-Diaminononanoate <=> Dethiobiotin. ATP + 7,8-Diaminononanoate + CO2 <=> ADP + Orthophosphate + Dethiobiotin (R03182, EC 6.3.3.3). Catalysed by dethiobiotin synthetase: bioD (MJB10_01955).
Step 5: Dethiobiotin <=> Biotin. Reaction R01078. No gene is listed for this step.

Menaquinone biosynthesis, futalosine pathway (module M00930, partly present)
Step 1: Chorismate <=> 3-[(1-Carboxyvinyl)oxy]benzoate. Chorismate <=> 3-[(1-Carboxyvinyl)oxy]benzoate + H2O (R10666, EC 4.2.1.151). Catalysed by chorismate dehydratase: MJB10_15040.
Step 2: 3-[(1-Carboxyvinyl)oxy]benzoate <=> 6-Amino-6-deoxyfutalosine. Reaction R10667. No gene is listed for this step.
Step 3: 6-Amino-6-deoxyfutalosine <=> Futalosine. Reaction R10695. No gene is listed for this step.
Step 4: Futalosine <=> Dehypoxanthine futalosine. Futalosine + H2O <=> Dehypoxanthine futalosine + Hypoxanthine (R08587, EC 3.2.2.26). Catalysed by futalosine hydrolase: MJB10_21945.
Step 5: Dehypoxanthine futalosine <=> Cyclic dehypoxanthine futalosine. Dehypoxanthine futalosine + S-Adenosyl-L-methionine <=> Cyclic dehypoxanthine futalosine + 5'-Deoxyadenosine + L-Methionine (R08588, EC 1.21.98.1). Catalysed by cyclic dehypoxanthinyl futalosine synthase: mqnC (MJB10_21015).
Step 6: Cyclic dehypoxanthine futalosine <=> 1,4-Dihydroxy-6-naphthoate. Cyclic dehypoxanthine futalosine <=> 1,4-Dihydroxy-6-naphthoate + Glycerone (R08589, EC 4.1.99.29). Catalysed by 5,8-dihydroxy-2-naphthoate synthase: MJB10_21940.

Staphyloxanthin biosynthesis, bacteria, farnesyl-PP => staphyloxanthin (module M01038, partly present)
Step 1: trans,trans-Farnesyl diphosphate <=> Presqualene diphosphate. 2 trans,trans-Farnesyl diphosphate <=> Diphosphate + Presqualene diphosphate (R00702, EC 2.5.1.21, 2.5.1.96). Catalysed by farnesyl-diphosphate farnesyltransferase: MJB10_24170; 4,4'-diapophytoene synthase: MJB10_04020.
Step 2: Presqualene diphosphate <=> 4,4'-Diapophytoene. Presqualene diphosphate <=> 4,4'-Diapophytoene + Diphosphate (R09793, EC 2.5.1.96). Catalysed by 4,4'-diapophytoene synthase: MJB10_04020.
Step 3: 4,4'-Diapophytoene <=> 4,4'-Diaponeurosporene. Reaction R07653. No gene is listed for this step.
Step 4: 4,4'-Diaponeurosporene <=> 4,4'-Diaponeurosporen-4-al. 4,4'-Diaponeurosporene + 2 Reduced acceptor + 2 Oxygen <=> 4,4'-Diaponeurosporen-4-al + 2 Acceptor + 3 H2O (R09727, EC 1.14.99.44). Catalysed by diapolycopene oxygenase: crtI (MJB10_04025).
Step 5: 4,4'-Diaponeurosporen-4-al <=> 4,4'-Diaponeurosporenic acid. 4,4'-Diaponeurosporen-4-al + Reduced acceptor + Oxygen <=> 4,4'-Diaponeurosporenic acid + Acceptor + H2O (R09728, EC 1.2.99.-). Catalysed by diapolycopene oxygenase: crtI.
Step 6: 4,4'-Diaponeurosporenic acid <=> Glucosyl-4,4'-diaponeurosporenoate (R07655, EC 2.4.1.-). Catalysed by 4,4'-diaponeurosporenoate glycosyltransferase: MJB10_09130.
Step 7: Glucosyl-4,4'-diaponeurosporenoate <=> Staphyloxanthin (R07656, EC 2.3.1.-). Catalysed by glycosyl-4,4'-diaponeurosporenoate acyltransferase: MJB10_04035.

Phenylalanine biosynthesis, chorismate => phenylpyruvate => phenylalanine (module M00024, partly present)
Step 1: Chorismate <=> Prephenate (R01715, EC 5.4.99.5). Catalysed by chorismate mutase: aroH (MJB10_15005); chorismate mutase: MJB10_07095; 3-deoxy-7-phosphoheptulonate synthase / chorismate mutase: MJB10_09490.
Step 2: Prephenate <=> Phenylpyruvate. Prephenate <=> Phenylpyruvate + H2O + CO2 (R01373, EC 4.2.1.51). Catalysed by prephenate dehydratase: pheA (MJB10_07110).
Step 3: Phenylpyruvate <=> L-Phenylalanine. L-Phenylalanine + 2-Oxoglutarate <=> Phenylpyruvate + L-Glutamate (R00694, EC 2.6.1.9). Catalysed by histidinol-phosphate aminotransferase: hisC.

Tyrosine biosynthesis, chorismate => HPP => tyrosine (module M00025, partly present)
Step 1: Chorismate <=> Prephenate. Reaction R01715 (aroH, MJB10_07095, MJB10_09490), as in step 1 of module M00024.
Step 2: Prephenate <=> 3-(4-Hydroxyphenyl)pyruvate. Prephenate + NAD+ <=> 3-(4-Hydroxyphenyl)pyruvate + CO2 + NADH + H+ (R01728, EC 1.3.1.12). Catalysed by prephenate dehydrogenase: MJB10_14965.
Step 3: 3-(4-Hydroxyphenyl)pyruvate <=> L-Tyrosine. L-Tyrosine + 2-Oxoglutarate <=> 3-(4-Hydroxyphenyl)pyruvate + L-Glutamate (R00734, EC 2.6.1.9). Catalysed by histidinol-phosphate aminotransferase: hisC.

GABA (gamma-Aminobutyrate) shunt (module M00027, partly present)
Step 1: L-Glutamate <=> 4-Aminobutanoate. Reaction R00261. No gene is listed for this step.
Step 2: 4-Aminobutanoate <=> Succinate semialdehyde. 4-Aminobutanoate + 2-Oxoglutarate <=> Succinate semialdehyde + L-Glutamate (R01648, EC 2.6.1.19). Catalysed by 4-aminobutyrate aminotransferase / (S)-3-amino-2-methylpropionate transaminase / 5-aminovalerate transaminase: gabT (MJB10_04930).
Step 3: Succinate semialdehyde <=> Succinate. Succinate semialdehyde + NAD+ + H2O <=> Succinate + NADH + H+ (R00713, EC 1.2.1.16). Catalysed by succinate-semialdehyde dehydrogenase / glutarate-semialdehyde dehydrogenase: MJB10_12835. Alternatively: Succinate semialdehyde + NADP+ + H2O <=> Succinate + NADPH + H+ (R00714, EC 1.2.1.16, 1.2.1.79). Catalysed by succinate-semialdehyde dehydrogenase / glutarate-semialdehyde dehydrogenase: MJB10_12835.

Coenzyme M biosynthesis (module M00358, partly present)
Step 1: Phosphoenolpyruvate <=> (2R)-O-Phospho-3-sulfolactate. (2R)-O-Phospho-3-sulfolactate <=> Sulfite + Phosphoenolpyruvate (R07476, EC 4.4.1.19). Catalysed by phosphosulfolactate synthase: MJB10_15700.
Step 2: (2R)-O-Phospho-3-sulfolactate <=> (2R)-3-Sulfolactate. (2R)-O-Phospho-3-sulfolactate + H2O <=> (2R)-3-Sulfolactate + Orthophosphate (R05789, EC 3.1.3.71). Catalysed by 2-phosphosulfolactate phosphatase: MJB10_15705.
Step 3: (2R)-3-Sulfolactate <=> 3-Sulfopyruvate. (2R)-3-Sulfolactate + NAD+ <=> 3-Sulfopyruvate + NADH + H+ (R07136, EC 1.1.1.37). Catalysed by malate dehydrogenase: mdh.
Step 4: 3-Sulfopyruvate <=> Sulfoacetaldehyde. Reaction R05774. No gene is listed for this step.
Step 5: Sulfoacetaldehyde <=> Coenzyme M. Reaction R09153. No gene is listed for this step.

C1-unit interconversion, prokaryotes (module M00140, partly present)
Step 1: Tetrahydrofolate <=> 5,10-Methylenetetrahydrofolate. Reaction R00945 (glyA), as in step 1 of module M00346.
Step 2: 5,10-Methylenetetrahydrofolate <=> 5,10-Methenyltetrahydrofolate. 5,10-Methylenetetrahydrofolate + NADP+ <=> 5,10-Methenyltetrahydrofolate + NADPH (R01220, EC 1.5.1.5). Catalysed by methylenetetrahydrofolate dehydrogenase (NADP+) / methenyltetrahydrofolate cyclohydrolase: folD (MJB10_15620).
Step 3: 5,10-Methenyltetrahydrofolate <=> 10-Formyltetrahydrofolate. 5,10-Methenyltetrahydrofolate + H2O <=> 10-Formyltetrahydrofolate + H+ (R01655, EC 3.5.4.9). Catalysed by methylenetetrahydrofolate dehydrogenase (NADP+) / methenyltetrahydrofolate cyclohydrolase: folD.
Step 4: 10-Formyltetrahydrofolate <=> Tetrahydrofolate. Reaction R00943. No gene is listed for this step.

Isoleucine biosynthesis, pyruvate => 2-oxobutanoate (module M00535, partly present)
Step 1: Pyruvate <=> (R)-2-Methylmalate. Reaction R07399. No gene is listed for this step.
Step 2: (R)-2-Methylmalate <=> 2-Methylmaleate. (R)-2-Methylmalate <=> 2-Methylmaleate + H2O (R03896, EC 4.2.1.35). Catalysed by 3-isopropylmalate/(R)-2-methylmalate dehydratase large subunit: leuC; 3-isopropylmalate/(R)-2-methylmalate dehydratase small subunit: leuD.
Step 3: 2-Methylmaleate <=> D-erythro-3-Methylmalate. 2-Methylmaleate + H2O <=> D-erythro-3-Methylmalate (R03898, EC 4.2.1.35). Catalysed by 3-isopropylmalate/(R)-2-methylmalate dehydratase large subunit: leuC; 3-isopropylmalate/(R)-2-methylmalate dehydratase small subunit: leuD.
Step 4: D-erythro-3-Methylmalate <=> 2-Oxobutanoate. 2-Oxobutanoate + CO2 + NADH + H+ <=> D-erythro-3-Methylmalate + NAD+ (R00994, EC 1.1.1.85). Catalysed by 3-isopropylmalate dehydrogenase: leuB.

Thiamine salvage pathway, HMP/HET => TMP (module M00899, partly present)
Step 1: 5-(2-Hydroxyethyl)-4-methylthiazole <=> 4-Methyl-5-(2-phosphooxyethyl)thiazole. Reaction R04448. No gene is listed for this step.
Step 2: New starting compound: 4-Amino-5-hydroxymethyl-2-methylpyrimidine <=> 4-Amino-2-methyl-5-(phosphooxymethyl)pyrimidine. ATP + 4-Amino-5-hydroxymethyl-2-methylpyrimidine <=> ADP + 4-Amino-2-methyl-5-(phosphooxymethyl)pyrimidine (R03471, EC 2.7.1.49). Catalysed by hydroxymethylpyrimidine/phosphomethylpyrimidine kinase: thiD.
Step 3: 4-Amino-2-methyl-5-(phosphooxymethyl)pyrimidine <=> 4-Amino-5-hydroxymethyl-2-methylpyrimidine diphosphate. Reaction R04509 (thiD), as in step 7 of module M00895.
Step 4: 4-Amino-5-hydroxymethyl-2-methylpyrimidine diphosphate + 4-Methyl-5-(2-phosphooxyethyl)thiazole <=> Thiamin monophosphate. 4-Amino-5-hydroxymethyl-2-methylpyrimidine diphosphate + 4-Methyl-5-(2-phosphooxyethyl)thiazole <=> Diphosphate + Thiamin monophosphate (R03223, EC 2.5.1.3). Catalysed by thiamine-phosphate pyrophosphorylase: thiE.

GDP-D-Rha4N biosynthesis, Fru-6P => GDP-D-Rha4N (module M01006, partly present)
Step 1: D-Fructose 6-phosphate <=> D-Mannose 6-phosphate. D-Mannose 6-phosphate <=> D-Fructose 6-phosphate (R00772, EC 5.3.1.8). Catalysed by mannose-6-phosphate isomerase: MJB10_21880; mannose-1-phosphate guanylyltransferase / mannose-6-phosphate isomerase: MJB10_20705.
Step 2: D-Mannose 6-phosphate <=> D-Mannose 1-phosphate. Reaction R01818. No gene is listed for this step.
Step 3: D-Mannose 1-phosphate <=> GDP-mannose. GTP + D-Mannose 1-phosphate <=> Diphosphate + GDP-mannose (R00885, EC 2.7.7.13). Catalysed by mannose-1-phosphate guanylyltransferase / mannose-6-phosphate isomerase: MJB10_20705.
Step 4: GDP-mannose <=> GDP-4-dehydro-6-deoxy-D-mannose. Reaction R00888 (gmd), as in step 1 of module M01016.
Step 5: GDP-4-dehydro-6-deoxy-D-mannose <=> GDP-4-amino-4,6-dideoxy-alpha-D-mannose. Reaction R10460. No gene is listed for this step.

Glycogen degradation, glycogen => glucose-6P (module M00855, partly present)
Step 1: Starch <=> D-Glucose 1-phosphate. Starch + Orthophosphate <=> Amylose + D-Glucose 1-phosphate (R02111, EC 2.4.1.1). Catalysed by glycogen phosphorylase: glgP (MJB10_05585).
Step 2: D-Glucose 1-phosphate <=> D-Glucose 6-phosphate (R08639, EC 5.4.2.2). Catalysed by phosphoglucomutase: MJB10_00440.

UDP-L-FucNAc biosynthesis, UDP-GlcNAc => UDP-L-FucNAc (module M00923, partly present)
Step 1: UDP-N-acetyl-alpha-D-glucosamine <=> UDP-2-acetamido-2,6-dideoxy-beta-L-arabino-hexos-4-ulose. UDP-N-acetyl-alpha-D-glucosamine <=> UDP-2-acetamido-2,6-dideoxy-beta-L-arabino-hexos-4-ulose + H2O (R09697, EC 4.2.1.115). Catalysed by UDP-N-acetylglucosamine 4,6-dehydratase: MJB10_22745.
Step 2: UDP-2-acetamido-2,6-dideoxy-beta-L-arabino-hexos-4-ulose <=> UDP-2-acetamido-2,6-dideoxy-beta-L-lyxo-4-hexulose. Reaction R12553. No gene is listed for this step.
Step 3: UDP-2-acetamido-2,6-dideoxy-beta-L-lyxo-4-hexulose <=> UDP-2-acetamido-2,6-dideoxy-beta-L-talose. Reaction R12552. No gene is listed for this step.
Step 4: UDP-2-acetamido-2,6-dideoxy-beta-L-talose <=> UDP-N-acetyl-beta-L-fucosamine (R10676, EC 5.1.3.28). Catalysed by UDP-N-acetyl-L-fucosamine synthase: wecB (MJB10_22740).

UDP-Xyl/L-Ara biosynthesis, UDP-Glc => UDP-Xyl => UDP-L-Ala (module M00997, partly present)
Step 1: UDP-glucose <=> UDP-glucuronate. UDP-glucose + H2O + 2 NAD+ <=> UDP-glucuronate + 2 NADH + 2 H+ (R00286, EC 1.1.1.22). Catalysed by UDPglucose 6-dehydrogenase: MJB10_09075, MJB10_13130, MJB10_22075.
Step 2: UDP-glucuronate <=> UDP-D-xylose. UDP-glucuronate <=> UDP-D-xylose + CO2 (R01384, EC 4.1.1.35). Catalysed by UDP-glucuronate decarboxylase: MJB10_22080.
Step 3: UDP-D-xylose <=> UDP-L-arabinose. Reaction R01473. No gene is listed for this step.

Further reactions
* (S)-3-Hydroxyhexadecanoyl-CoA <=> 3-Oxopalmitoyl-CoA. (S)-3-Hydroxyhexadecanoyl-CoA + NAD+ <=> 3-Oxopalmitoyl-CoA + NADH + H+ (R04737, EC 1.1.1.35). Catalysed by 3-hydroxyacyl-CoA dehydrogenase: MJB10_13805.
* 3-Oxopalmitoyl-CoA <=> Tetradecanoyl-CoA + Acetyl-CoA. Tetradecanoyl-CoA + Acetyl-CoA <=> CoA + 3-Oxopalmitoyl-CoA (R03991, EC 2.3.1.16). Catalysed by acetyl-CoA acyltransferase: MJB10_13800.
* (S)-3-Hydroxytetradecanoyl-CoA <=> 3-Oxotetradecanoyl-CoA. (S)-3-Hydroxytetradecanoyl-CoA + NAD+ <=> 3-Oxotetradecanoyl-CoA + NADH (R04739, EC 1.1.1.35). Catalysed by 3-hydroxyacyl-CoA dehydrogenase: MJB10_13805.
* 3-Oxotetradecanoyl-CoA <=> Lauroyl-CoA + Acetyl-CoA. Lauroyl-CoA + Acetyl-CoA <=> CoA + 3-Oxotetradecanoyl-CoA (R03858, EC 2.3.1.16). Catalysed by acetyl-CoA acyltransferase: MJB10_13800.
* (S)-3-Hydroxydodecanoyl-CoA <=> 3-Oxododecanoyl-CoA. (S)-3-Hydroxydodecanoyl-CoA + NAD+ <=> 3-Oxododecanoyl-CoA + NADH + H+ (R04741, EC 1.1.1.35). Catalysed by 3-hydroxyacyl-CoA dehydrogenase: MJB10_13805.
* 3-Oxododecanoyl-CoA <=> Decanoyl-CoA + Acetyl-CoA. Decanoyl-CoA + Acetyl-CoA <=> CoA + 3-Oxododecanoyl-CoA (R04742, EC 2.3.1.16). Catalysed by acetyl-CoA acyltransferase: MJB10_13800.
* (S)-Hydroxydecanoyl-CoA <=> 3-Oxodecanoyl-CoA. (S)-Hydroxydecanoyl-CoA + NAD+ <=> 3-Oxodecanoyl-CoA + NADH + H+ (R04743, EC 1.1.1.35). Catalysed by 3-hydroxyacyl-CoA dehydrogenase: MJB10_13805.
* 3-Oxodecanoyl-CoA <=> Octanoyl-CoA + Acetyl-CoA. Octanoyl-CoA + Acetyl-CoA <=> CoA + 3-Oxodecanoyl-CoA (R03778, EC 2.3.1.16). Catalysed by acetyl-CoA acyltransferase: MJB10_13800.
* (S)-3-Hydroxyoctanoyl-CoA <=> 3-Oxooctanoyl-CoA. (S)-3-Hydroxyoctanoyl-CoA + NAD+ <=> 3-Oxooctanoyl-CoA + NADH + H+ (R04745, EC 1.1.1.35). Catalysed by 3-hydroxyacyl-CoA dehydrogenase: MJB10_13805.
* 3-Oxooctanoyl-CoA <=> Hexanoyl-CoA + Acetyl-CoA. Hexanoyl-CoA + Acetyl-CoA <=> CoA + 3-Oxooctanoyl-CoA (R04747, EC 2.3.1.16). Catalysed by acetyl-CoA acyltransferase: MJB10_13800.
* Hexanoyl-CoA <=> trans-Hex-2-enoyl-CoA. Hexanoyl-CoA + FAD <=> trans-Hex-2-enoyl-CoA + FADH2 (R04751, EC 1.3.8.1). Catalysed by butyryl-CoA dehydrogenase: MJB10_11935, MJB10_11955.
* (S)-Hydroxyhexanoyl-CoA <=> 3-Oxohexanoyl-CoA. (S)-Hydroxyhexanoyl-CoA + NAD+ <=> 3-Oxohexanoyl-CoA + NADH + H+ (R04748, EC 1.1.1.35). Catalysed by 3-hydroxyacyl-CoA dehydrogenase: MJB10_13805.
* 3-Oxohexanoyl-CoA <=> Butanoyl-CoA + Acetyl-CoA. Acetyl-CoA + Butanoyl-CoA <=> CoA + 3-Oxohexanoyl-CoA (R01177, EC 2.3.1.16, 2.3.1.9). Catalysed by acetyl-CoA C-acetyltransferase: MJB10_11960; acetyl-CoA acyltransferase: MJB10_13800.
* Butanoyl-CoA <=> Crotonoyl-CoA. Butanoyl-CoA + FAD <=> FADH2 + Crotonoyl-CoA (R01175, EC 1.3.8.1). Catalysed by butyryl-CoA dehydrogenase: MJB10_11935, MJB10_11955.
* (S)-3-Hydroxybutanoyl-CoA <=> Acetoacetyl-CoA. (S)-3-Hydroxybutanoyl-CoA + NAD+ <=> Acetoacetyl-CoA + NADH + H+ (R01975, EC 1.1.1.35). Catalysed by 3-hydroxyacyl-CoA dehydrogenase: MJB10_13805.
* Acetoacetyl-CoA <=> Acetyl-CoA. 2 Acetyl-CoA <=> CoA + Acetoacetyl-CoA (R00238, EC 2.3.1.16, 2.3.1.9). Catalysed by acetyl-CoA C-acetyltransferase: MJB10_11960; acetyl-CoA acyltransferase: MJB10_13800.
* Presqualene diphosphate <=> Squalene. Presqualene diphosphate + NADPH + H+ <=> Diphosphate + Squalene + NADP+ (R02872, EC 2.5.1.21). Catalysed by farnesyl-diphosphate farnesyltransferase: MJB10_24170.
* 4-Hydroxy-2-oxopentanoate <=> Pyruvate + Acetaldehyde. Acetaldehyde + Pyruvate <=> 4-Hydroxy-2-oxopentanoate (R00750, EC 4.1.3.39). Catalysed by 4-hydroxy 2-oxovalerate aldolase: MJB10_02120.
* Acetaldehyde <=> Acetyl-CoA. Acetaldehyde + CoA + NAD+ <=> Acetyl-CoA + NADH + H+ (R00228, EC 1.2.1.10). Catalysed by acetaldehyde dehydrogenase / alcohol dehydrogenase: adhE (MJB10_24595).
* 3-Oxo-OPC8-CoA <=> OPC6-CoA. OPC6-CoA + Acetyl-CoA <=> CoA + 3-Oxo-OPC8-CoA (R07891, EC 2.3.1.16). Catalysed by acetyl-CoA acyltransferase: MJB10_13800.
* 3-Oxo-OPC6-CoA <=> OPC4-CoA. OPC4-CoA + Acetyl-CoA <=> CoA + 3-Oxo-OPC6-CoA (R07895, EC 2.3.1.16). Catalysed by acetyl-CoA acyltransferase: MJB10_13800.
* 3-Oxo-OPC4-CoA <=> (+)-7-Isojasmonic acid CoA. (+)-7-Isojasmonic acid CoA + Acetyl-CoA <=> CoA + 3-Oxo-OPC4-CoA (R07899, EC 2.3.1.16). Catalysed by acetyl-CoA acyltransferase: MJB10_13800.
* Acetoacetyl-CoA <=> (R)-3-Hydroxybutanoyl-CoA. (R)-3-Hydroxybutanoyl-CoA + NADP+ <=> Acetoacetyl-CoA + NADPH + H+ (R01977, EC 1.1.1.36). Catalysed by acetoacetyl-CoA reductase: MJB10_17795.
* 2-Oxoglutarate <=> L-Glutamate. L-Glutamate + NADP+ + H2O <=> 2-Oxoglutarate + Ammonia + NADPH + H+ (R00248, EC 1.4.1.13). Catalysed by glutamate synthase (NADPH) large chain: MJB10_02455; glutamate synthase (NADPH) small chain: MJB10_11885, MJB10_22990.
* 15-cis-Phytoene <=> all-trans-Phytofluene. 15-cis-Phytoene + Acceptor <=> all-trans-Phytofluene + Reduced acceptor (R09692, EC 1.3.99.28, 1.3.99.29, 1.3.99.31). Catalysed by phytoene desaturase: crtI (MJB10_04040).
* all-trans-Phytofluene <=> all-trans-zeta-Carotene. all-trans-Phytofluene + Acceptor <=> all-trans-zeta-Carotene + Reduced acceptor (R04787, EC 1.3.99.28, 1.3.99.29, 1.3.99.31). Catalysed by phytoene desaturase: crtI.
* all-trans-zeta-Carotene <=> all-trans-Neurosporene. all-trans-zeta-Carotene + Reduced acceptor + Oxygen <=> all-trans-Neurosporene + 2 H2O + Acceptor (R04798, EC 1.3.99.26, 1.3.99.28, 1.3.99.31). Catalysed by phytoene desaturase: crtI.
* all-trans-Neurosporene <=> Lycopene. all-trans-Neurosporene + Reduced acceptor + Oxygen <=> Lycopene + Acceptor + 2 H2O (R04800, EC 1.3.99.26, 1.3.99.31). Catalysed by phytoene desaturase: crtI.
* trans-Anhydromevalonate 5-phosphate <=> Isopentenyl phosphate. trans-Anhydromevalonate 5-phosphate <=> Isopentenyl phosphate + CO2 (R12895, EC 4.1.1.126). Catalysed by flavin prenyltransferase: MJB10_15045.
* 5-Aminopentanoate <=> 5-Oxopentanoate. 5-Aminopentanoate + 2-Oxoglutarate <=> 5-Oxopentanoate + L-Glutamate (R02274, EC 2.6.1.48). Catalysed by 4-aminobutyrate aminotransferase / (S)-3-amino-2-methylpropionate transaminase / 5-aminovalerate transaminase: gabT.
* 5-Oxopentanoate <=> Glutarate. 5-Oxopentanoate + NAD+ + H2O <=> Glutarate + NADH + H+ (R02401, EC 1.2.1.20). Catalysed by succinate-semialdehyde dehydrogenase / glutarate-semialdehyde dehydrogenase: MJB10_12835.
* L-2-Aminoadipate <=> 2-Oxoadipate. L-2-Aminoadipate + 2-Oxoglutarate <=> 2-Oxoadipate + L-Glutamate (R01939, EC 2.6.1.39). Catalysed by 2-aminoadipate transaminase: MJB10_21790.
* 2-Phosphoglycolate <=> Glycolate. 2-Phosphoglycolate + H2O <=> Glycolate + Orthophosphate (R01334, EC 3.1.3.18). Catalysed by phosphoglycolate phosphatase: MJB10_03310.
* Glycolate + Oxygen <=> Glyoxylate + Hydrogen peroxide (R00475, EC 1.1.3.15). Catalysed by glycolate dehydrogenase FAD-linked subunit: MJB10_06325; glycolate dehydrogenase iron-sulfur subunit: MJB10_06330.
* Glyoxylate + L-Glutamate <=> 2-Oxoglutarate + Glycine. Glycine + 2-Oxoglutarate <=> Glyoxylate + L-Glutamate (R00372, EC 2.6.1.-). Catalysed by 2-aminoadipate transaminase: MJB10_21790.
* Glyoxylate <=> Glycine. L-Alanine + Glyoxylate <=> Pyruvate + Glycine (R00369, EC 2.6.1.-). Catalysed by 2-aminoadipate transaminase: MJB10_21790.
* Uridine <=> alpha-D-Ribose 1-phosphate. Uridine + Orthophosphate <=> Uracil + alpha-D-Ribose 1-phosphate (R01876, EC 2.4.2.2, 2.4.2.3). Catalysed by pyrimidine-nucleoside phosphorylase: MJB10_15415; uridine phosphorylase: MJB10_13260; purine/pyrimidine-nucleoside phosphorylase: MJB10_22045.
* Guanosine <=> alpha-D-Ribose 1-phosphate. Guanosine + Orthophosphate <=> Guanine + alpha-D-Ribose 1-phosphate (R02147, EC 2.4.2.1). Catalysed by purine-nucleoside phosphorylase: MJB10_15430, MJB10_15435; purine-nucleoside/S-methyl-5'-thioadenosine phosphorylase / adenosine deaminase: pgeF; purine/pyrimidine-nucleoside phosphorylase: MJB10_22045.
* D-Ribulose 1-phosphate <=> Glycerone phosphate. D-Ribulose 1-phosphate <=> Glycerone phosphate + Glycolaldehyde (R12696, EC 4.1.2.17). Catalysed by L-fuculose-phosphate aldolase: MJB10_06635.
* 1,4-Dihydroxy-2-naphthoate + all-trans-Polyprenyl diphosphate <=> Demethylmenaquinol. all-trans-Polyprenyl diphosphate + 1,4-Dihydroxy-2-naphthoate <=> Demethylmenaquinol + Diphosphate + CO2 (R10757, EC 2.5.1.74). Catalysed by 1,4-dihydroxy-2-naphthoate polyprenyltransferase: MJB10_09580.
* Demethylmenaquinol <=> Menaquinol. Demethylmenaquinol + S-Adenosyl-L-methionine <=> Menaquinol + S-Adenosyl-L-homocysteine (R09736, EC 2.1.1.163). Catalysed by demethylmenaquinone methyltransferase / 2-methoxy-6-polyprenyl-1,4-benzoquinol methylase: MJB10_15055.
* 4-Hydroxybenzoate + all-trans-Polyprenyl diphosphate <=> 4-Hydroxy-3-polyprenylbenzoate. all-trans-Polyprenyl diphosphate + 4-Hydroxybenzoate <=> 4-Hydroxy-3-polyprenylbenzoate + Diphosphate (R05000, EC 2.5.1.39). Catalysed by 4-hydroxybenzoate polyprenyltransferase: MJB10_15050.
* 4-Hydroxy-3-polyprenylbenzoate <=> 2-Polyprenylphenol. 2-Polyprenylphenol + CO2 <=> 4-Hydroxy-3-polyprenylbenzoate (R04985, EC 4.1.1.98). Catalysed by flavin prenyltransferase: MJB10_15045.
* 2-Methoxy-6-all-trans-polyprenyl-1,4-benzoquinol <=> 5-Methoxy-2-methyl-3-(all-trans-polyprenyl)benzene-1,4-diol. S-Adenosyl-L-methionine + 2-Methoxy-6-all-trans-polyprenyl-1,4-benzoquinol <=> S-Adenosyl-L-homocysteine + 5-Methoxy-2-methyl-3-(all-trans-polyprenyl)benzene-1,4-diol (R09737, EC 2.1.1.201). Catalysed by demethylmenaquinone methyltransferase / 2-methoxy-6-polyprenyl-1,4-benzoquinol methylase: MJB10_15055.
* D-Xylulose <=> D-Xylulose 5-phosphate. ATP + D-Xylulose <=> ADP + D-Xylulose 5-phosphate (R01639, EC 2.7.1.17). Catalysed by xylulokinase: xylB (MJB10_19020).
* N-Succinyl-2-L-amino-6-oxoheptanedioate <=> N-Succinyl-LL-2,6-diaminoheptanedioate. N-Succinyl-LL-2,6-diaminoheptanedioate + 2-Oxoglutarate <=> N-Succinyl-2-L-amino-6-oxoheptanedioate + L-Glutamate (R04475, EC 2.6.1.17). Catalysed by acetylornithine/N-succinyldiaminopimelate aminotransferase: MJB10_00650.
* trans-Cinnamate <=> cis-3-(3-Carboxyethenyl)-3,5-cyclohexadiene-1,2-diol. trans-Cinnamate + Oxygen + NADH + H+ <=> cis-3-(3-Carboxyethenyl)-3,5-cyclohexadiene-1,2-diol + NAD+ (R06783, EC 1.14.12.19). Catalysed by 3-phenylpropionate/trans-cinnamate dioxygenase ferredoxin reductase component: MJB10_16445, MJB10_17190; 3-phenylpropionate/trans-cinnamate dioxygenase ferredoxin component: MJB10_01695, MJB10_16450, MJB10_17185.
* (3S)-3-Hydroxyadipyl-CoA <=> 3-Oxoadipyl-CoA. (3S)-3-Hydroxyadipyl-CoA + NAD+ <=> 3-Oxoadipyl-CoA + NADH + H+ (R06941, EC 1.1.1.157). Catalysed by 3-hydroxybutyryl-CoA dehydrogenase: MJB10_11965, MJB10_14795.
* 3-Oxoadipyl-CoA <=> Succinyl-CoA. Succinyl-CoA + Acetyl-CoA <=> CoA + 3-Oxoadipyl-CoA (R00829, EC 2.3.1.16). Catalysed by acetyl-CoA acyltransferase: MJB10_13800.
* 4-Methyl-2-oxopentanoate + Thiamin diphosphate <=> 3-Methyl-1-hydroxybutyl-ThPP + CO2 (R07601, EC 1.2.4.4). Catalysed by 2-oxoisovalerate dehydrogenase E1 component subunit alpha: MJB10_15505; 2-oxoisovalerate dehydrogenase E1 component subunit beta: MJB10_15500.
* 3-Methyl-1-hydroxybutyl-ThPP + Enzyme N6-(lipoyl)lysine <=> [Dihydrolipoyllysine-residue (2-methylpropanoyl)transferase] S-(3-methylbutanoyl)dihydrolipoyllysine + Thiamin diphosphate (R07602, EC 1.2.4.4). Catalysed by 2-oxoisovalerate dehydrogenase E1 component subunit alpha: MJB10_15505; 2-oxoisovalerate dehydrogenase E1 component subunit beta: MJB10_15500.
* [Dihydrolipoyllysine-residue (2-methylpropanoyl)transferase] S-(3-methylbutanoyl)dihydrolipoyllysine <=> 3-Methylbutanoyl-CoA + Enzyme N6-(dihydrolipoyl)lysine. 3-Methylbutanoyl-CoA + Enzyme N6-(dihydrolipoyl)lysine <=> CoA + [Dihydrolipoyllysine-residue (2-methylpropanoyl)transferase] S-(3-methylbutanoyl)dihydrolipoyllysine (R04097, EC 2.3.1.168). Catalysed by 2-oxoisovalerate dehydrogenase E2 component (dihydrolipoyl transacylase): MJB10_15495.
* L-Galactose <=> L-Galactono-1,4-lactone. L-Galactose + NAD+ <=> L-Galactono-1,4-lactone + NADH + H+ (R07675, EC 1.1.1.122). Catalysed by D-threo-aldose 1-dehydrogenase: MJB10_16705, MJB10_16840, MJB10_20510.
* N-Acetyl-L-citrulline <=> L-Citrulline. N-Acetyl-L-citrulline + H2O <=> Acetate + L-Citrulline (R09107, EC 3.5.1.16). Catalysed by acetylornithine deacetylase: MJB10_04925.
* Anthraniloyl-CoA <=> 2-Methylquinolin-4-ol. Anthraniloyl-CoA + 2 Malonyl-CoA <=> 2-Methylquinolin-4-ol + 3 CO2 + 3 CoA (R12049, EC 2.3.1.-). Catalysed by acyl carrier protein: acpP (MJB10_11140).
* Indoleglycerol phosphate <=> Indole. Indoleglycerol phosphate <=> Indole + D-Glyceraldehyde 3-phosphate (R02340, EC 4.2.1.20). Catalysed by tryptophan synthase alpha chain: trpA; tryptophan synthase beta chain: trpB.
* 2,3,4,5-Tetrahydrodipicolinate <=> LL-2,6-Diaminoheptanedioate. LL-2,6-Diaminoheptanedioate + 2-Oxoglutarate <=> 2,3,4,5-Tetrahydrodipicolinate + L-Glutamate + H2O (R07613, EC 2.6.1.83). Catalysed by LL-diaminopimelate aminotransferase: MJB10_21140.
* Acetate <=> Acetyl-CoA. ATP + Acetate + CoA <=> AMP + Diphosphate + Acetyl-CoA (R00235, EC 6.2.1.1). Catalysed by acetyl-CoA synthetase: acsA (MJB10_10745).
* 5,10-Methylenetetrahydrofolate <=> 5-Methyltetrahydrofolate. 5-Methyltetrahydrofolate + NAD+ <=> 5,10-Methylenetetrahydrofolate + NADH + H+ (R07168, EC 1.5.1.54). Catalysed by methionine synthase / methylenetetrahydrofolate reductase (NADH): MJB10_10900.
